A KEGG organism pathway
Organism: Fusarium poae (Eukaryotes > Fungi > Ascomycetes > Sordariomycetes)
Projected from a reference pathway through KEGG orthologs, so not all of it need apply to this organism.

Reaction sequence 1
1) beta-D-Glucose 6-phosphate => D-Glucono-1,5-lactone 6-phosphate. beta-D-Glucose 6-phosphate + NADP+ <=> D-Glucono-1,5-lactone 6-phosphate + NADPH + H+ (R02736, EC 1.1.1.363, 1.1.1.49). Catalysed by glucose-6-phosphate 1-dehydrogenase: FPOAC1_001376. Alternatively: beta-D-Glucose 6-phosphate + NAD+ <=> D-Glucono-1,5-lactone 6-phosphate + NADH + H+ (R10907, EC 1.1.1.363). Catalysed by glucose-6-phosphate 1-dehydrogenase: FPOAC1_001376.
2) D-Glucono-1,5-lactone 6-phosphate => 6-Phospho-D-gluconate. D-Glucono-1,5-lactone 6-phosphate + H2O <=> 6-Phospho-D-gluconate (R02035, EC 3.1.1.31). Catalysed by 6-phosphogluconolactonase: FPOAC1_010789.
3) 6-Phospho-D-gluconate => D-Ribulose 5-phosphate. 6-Phospho-D-gluconate + NADP+ <=> D-Ribulose 5-phosphate + CO2 + NADPH + H+ (R01528, EC 1.1.1.44). Catalysed by 6-phosphogluconate dehydrogenase: GND1 (FPOAC1_001197), FPOAC1_005387. Alternatively: 6-Phospho-D-gluconate + NAD+ <=> D-Ribulose 5-phosphate + CO2 + NADH + H+ (R10221, EC 1.1.1.343). Catalysed by 6-phosphogluconate dehydrogenase: GND1, FPOAC1_005387.
4) D-Ribulose 5-phosphate <=> D-Xylulose 5-phosphate (R01529, EC 5.1.3.1). Catalysed by ribulose-phosphate 3-epimerase: FPOAC1_000612.
5) From the product of step 3: D-Ribulose 5-phosphate <=> D-Ribose 5-phosphate. D-Ribose 5-phosphate <=> D-Ribulose 5-phosphate (R01056, EC 5.3.1.6). Catalysed by ribose 5-phosphate isomerase A: FPOAC1_002598.
6) D-Ribose 5-phosphate + D-Xylulose 5-phosphate <=> Sedoheptulose 7-phosphate + D-Glyceraldehyde 3-phosphate. Sedoheptulose 7-phosphate + D-Glyceraldehyde 3-phosphate <=> D-Ribose 5-phosphate + D-Xylulose 5-phosphate (R01641, EC 2.2.1.1). Catalysed by transketolase: TKL1 (FPOAC1_003078).
7) Sedoheptulose 7-phosphate + D-Glyceraldehyde 3-phosphate <=> D-Erythrose 4-phosphate + D-Fructose 6-phosphate (R08575, EC 2.2.1.2). Catalysed by transaldolase: FPOAC1_004851, FPOAC1_005683.
8) D-Erythrose 4-phosphate + D-Xylulose 5-phosphate <=> D-Fructose 6-phosphate + D-Glyceraldehyde 3-phosphate. D-Fructose 6-phosphate + D-Glyceraldehyde 3-phosphate <=> D-Erythrose 4-phosphate + D-Xylulose 5-phosphate (R01067, EC 2.2.1.1). Catalysed by transketolase: TKL1.
9) D-Fructose 6-phosphate <=> alpha-D-Glucose 6-phosphate. alpha-D-Glucose 6-phosphate <=> D-Fructose 6-phosphate (R13199, EC 5.3.1.9). Catalysed by glucose-6-phosphate isomerase: PGI1 (FPOAC1_008804).
10) alpha-D-Glucose 6-phosphate <=> beta-D-Glucose 6-phosphate (R02739, EC 5.3.1.9). Catalysed by glucose-6-phosphate isomerase: PGI1.

Reaction sequence 2
1) alpha-D-Glucose => alpha-D-Glucose 6-phosphate. ATP + alpha-D-Glucose <=> ADP + alpha-D-Glucose 6-phosphate (R01786, EC 2.7.1.1). Catalysed by hexokinase: FPOAC1_000519, FPOAC1_004498, FPOAC1_004906, FPOAC1_005363, FPOAC1_011550.
2) alpha-D-Glucose 6-phosphate <=> D-Fructose 6-phosphate. Reaction R13199 (PGI1), as in step 9 of reaction sequence 1.
3) D-Fructose 6-phosphate => D-Fructose 1,6-bisphosphate. ATP + D-Fructose 6-phosphate <=> ADP + D-Fructose 1,6-bisphosphate (R00756, EC 2.7.1.11). Catalysed by 6-phosphofructokinase 1: FPOAC1_012208.
4) D-Fructose 1,6-bisphosphate <=> Glycerone phosphate + D-Glyceraldehyde 3-phosphate (R01068, EC 4.1.2.13). Catalysed by fructose-bisphosphate aldolase, class II: FPOAC1_002909.
5) Glycerone phosphate <=> D-Glyceraldehyde 3-phosphate. D-Glyceraldehyde 3-phosphate <=> Glycerone phosphate (R01015, EC 5.3.1.1). Catalysed by triosephosphate isomerase (TIM): TPI1 (FPOAC1_010431).
6) D-Glyceraldehyde 3-phosphate <=> 3-Phospho-D-glyceroyl phosphate. D-Glyceraldehyde 3-phosphate + Orthophosphate + NAD+ <=> 3-Phospho-D-glyceroyl phosphate + NADH + H+ (R01061, EC 1.2.1.12). Catalysed by glyceraldehyde 3-phosphate dehydrogenase (phosphorylating): FPOAC1_009241.
7) 3-Phospho-D-glyceroyl phosphate <=> 3-Phospho-D-glycerate. ATP + 3-Phospho-D-glycerate <=> ADP + 3-Phospho-D-glyceroyl phosphate (R01512, EC 2.7.2.3). Catalysed by phosphoglycerate kinase: PGK1 (FPOAC1_006421).
8) 3-Phospho-D-glycerate <=> 2-Phospho-D-glycerate. 2-Phospho-D-glycerate <=> 3-Phospho-D-glycerate (R01518, EC 5.4.2.12). Catalysed by 2,3-bisphosphoglycerate-independent phosphoglycerate mutase: FPOAC1_009023.
9) 2-Phospho-D-glycerate <=> Phosphoenolpyruvate. 2-Phospho-D-glycerate <=> Phosphoenolpyruvate + H2O (R00658, EC 4.2.1.11). Catalysed by enolase 1/2/3: EMP7 (FPOAC1_001446).
10) Phosphoenolpyruvate => Pyruvate. ATP + Pyruvate <=> ADP + Phosphoenolpyruvate (R00200, EC 2.7.1.40). Catalysed by pyruvate kinase: PKI1 (FPOAC1_011319).

Reaction sequence 3
1) Acetyl-CoA + Oxaloacetate <=> Citrate. Citrate + CoA <=> Acetyl-CoA + H2O + Oxaloacetate (R00351, EC 2.3.3.1, 2.3.3.5). Catalysed by citrate synthase: FPOAC1_000181, CIT1 (FPOAC1_001529), FPOAC1_002447.
2) Citrate => Isocitrate. Citrate <=> cis-Aconitate + H2O (R01325, EC 4.2.1.3). Catalysed by aconitate hydratase: FPOAC1_003781, FPOAC1_011751. Then: Isocitrate <=> cis-Aconitate + H2O (R01900, EC 4.2.1.3). Catalysed by aconitate hydratase: FPOAC1_003781, FPOAC1_011751. Alternatively: Citrate <=> Isocitrate (R01324, EC 4.2.1.3). Catalysed by aconitate hydratase: FPOAC1_003781, FPOAC1_011751.
3) Isocitrate => 2-Oxoglutarate. Isocitrate + NADP+ <=> Oxalosuccinate + NADPH + H+ (R01899, EC 1.1.1.42). Catalysed by isocitrate dehydrogenase: FPOAC1_003546. Then: Oxalosuccinate <=> 2-Oxoglutarate + CO2 (R00268, EC 1.1.1.42). Catalysed by isocitrate dehydrogenase: FPOAC1_003546. Alternatively: Isocitrate + NADP+ <=> 2-Oxoglutarate + CO2 + NADPH + H+ (R00267, EC 1.1.1.42). Catalysed by isocitrate dehydrogenase: FPOAC1_003546. Alternatively: Isocitrate + NAD+ <=> 2-Oxoglutarate + CO2 + NADH + H+ (R00709, EC 1.1.1.41). Catalysed by isocitrate dehydrogenase (NAD+): IDH2 (FPOAC1_012078).
4) 2-Oxoglutarate + Enzyme N6-(lipoyl)lysine => [Dihydrolipoyllysine-residue succinyltransferase] S-succinyldihydrolipoyllysine. 2-Oxoglutarate + Thiamin diphosphate <=> 3-Carboxy-1-hydroxypropyl-ThPP + CO2 (R00621, EC 1.2.4.2). Catalysed by 2-oxoglutarate dehydrogenase E1 component: KGD1 (FPOAC1_006768). Then: 3-Carboxy-1-hydroxypropyl-ThPP + Enzyme N6-(lipoyl)lysine <=> [Dihydrolipoyllysine-residue succinyltransferase] S-succinyldihydrolipoyllysine + Thiamin diphosphate (R03316, EC 1.2.4.2). Catalysed by 2-oxoglutarate dehydrogenase E1 component: KGD1. Alternatively: 2-Oxoglutarate + Enzyme N6-(lipoyl)lysine <=> [Dihydrolipoyllysine-residue succinyltransferase] S-succinyldihydrolipoyllysine + CO2 (R01700, EC 1.2.4.2). Catalysed by 2-oxoglutarate dehydrogenase E1 component: KGD1.
5) [Dihydrolipoyllysine-residue succinyltransferase] S-succinyldihydrolipoyllysine => Succinyl-CoA + Enzyme N6-(dihydrolipoyl)lysine. Succinyl-CoA + Enzyme N6-(dihydrolipoyl)lysine <=> CoA + [Dihydrolipoyllysine-residue succinyltransferase] S-succinyldihydrolipoyllysine (R02570, EC 2.3.1.61). Catalysed by 2-oxoglutarate dehydrogenase E2 component (dihydrolipoamide succinyltransferase): FPOAC1_009691, KGD2 (FPOAC1_011772).
6) Enzyme N6-(dihydrolipoyl)lysine => Enzyme N6-(lipoyl)lysine. Enzyme N6-(dihydrolipoyl)lysine + NAD+ <=> Enzyme N6-(lipoyl)lysine + NADH + H+ (R07618, EC 1.8.1.4). Catalysed by dihydrolipoyl dehydrogenase: FPOAC1_008217, LPD1 (FPOAC1_011793).
7) Succinyl-CoA <=> Succinate. GTP + Succinate + CoA <=> GDP + Orthophosphate + Succinyl-CoA (R00432, EC 6.2.1.4). Catalysed by succinyl-CoA synthetase alpha subunit: TCA8 (FPOAC1_002171), FPOAC1_011688; succinyl-CoA synthetase beta subunit: TCA9 (FPOAC1_009614), FPOAC1_011694. Alternatively: ITP + Succinate + CoA <=> IDP + Orthophosphate + Succinyl-CoA (R00727, EC 6.2.1.4). Catalysed by succinyl-CoA synthetase alpha subunit: TCA8, FPOAC1_011688; succinyl-CoA synthetase beta subunit: TCA9, FPOAC1_011694.
8) Succinate <=> Fumarate. Quinone + Succinate <=> Hydroquinone + Fumarate (R02164, EC 1.3.5.1). Catalysed by succinate dehydrogenase (ubiquinone) flavoprotein subunit: SDH1 (FPOAC1_011146); succinate dehydrogenase (ubiquinone) iron-sulfur subunit: SDH2 (FPOAC1_008036); succinate dehydrogenase (ubiquinone) cytochrome b560 subunit: FPOAC1_002111, FPOAC1_012783; succinate dehydrogenase (ubiquinone) membrane anchor subunit: FPOAC1_000779.
9) Fumarate <=> (S)-Malate. (S)-Malate <=> Fumarate + H2O (R01082, EC 4.2.1.2). Catalysed by fumarate hydratase, class II: FPOAC1_004840.
10) (S)-Malate <=> Oxaloacetate. (S)-Malate + NAD+ <=> Oxaloacetate + NADH + H+ (R00342, EC 1.1.1.37). Catalysed by malate dehydrogenase: MDH1 (FPOAC1_002577), FPOAC1_002627.

Reaction sequence 4
1) Propanoyl-CoA => Propenoyl-CoA. Propanoyl-CoA + Oxygen <=> Propenoyl-CoA + Hydrogen peroxide (R12356, EC 1.3.3.6). Catalysed by acyl-CoA oxidase: FPOAC1_002417.
2) Propenoyl-CoA => 3-Hydroxypropionyl-CoA. 3-Hydroxypropionyl-CoA <=> Propenoyl-CoA + H2O (R03045, EC 4.2.1.17, 4.2.1.-). Catalysed by enoyl-CoA hydratase: FPOAC1_005605, FPOAC1_007475, FPOAC1_011067; multifunctional beta-oxidation protein: FOX2 (FPOAC1_012007).
3) 3-Hydroxypropionyl-CoA => 3-Hydroxypropanoate. 3-Hydroxypropanoate + CoA <=> 3-Hydroxypropionyl-CoA + H2O (R03158, EC 3.1.2.4). Catalysed by 3-hydroxyisobutyryl-CoA hydrolase: FPOAC1_010777.
4) 3-Hydroxypropanoate => 3-Oxopropanoate. 3-Hydroxypropanoate + NAD+ <=> 3-Oxopropanoate + NADH + H+ (R01608, EC 1.1.1.59). Catalysed by 3-hydroxyisobutyrate/3-hydroxypropionate dehydrogenase: FPOAC1_008401.
5) 3-Oxopropanoate => Acetyl-CoA. 3-Oxopropanoate + CoA + NAD+ <=> Acetyl-CoA + CO2 + NADH + H+ (R00705, EC 1.2.1.18, 1.2.1.27). Catalysed by malonate-semialdehyde dehydrogenase (acetylating) / methylmalonate-semialdehyde dehydrogenase: ALDH6A1 (FPOAC1_000511), FPOAC1_001926. Alternatively: 3-Oxopropanoate + CoA + NADP+ <=> Acetyl-CoA + CO2 + NADPH + H+ (R00706, EC 1.2.1.18). Catalysed by malonate-semialdehyde dehydrogenase (acetylating) / methylmalonate-semialdehyde dehydrogenase: ALDH6A1, FPOAC1_001926.

Reaction sequence 5
1) Formaldehyde => Glycerone. D-Xylulose 5-phosphate + Formaldehyde <=> D-Glyceraldehyde 3-phosphate + Glycerone (R01440, EC 2.2.1.3). Catalysed by dihydroxyacetone synthase: FPOAC1_006504.
2) Glycerone => Glycerone phosphate. ATP + Glycerone <=> ADP + Glycerone phosphate (R01011, EC 2.7.1.29). Catalysed by triose/dihydroxyacetone kinase / FAD-AMP lyase (cyclizing): FPOAC1_010775, FPOAC1_013122.
3) Glycerone phosphate <=> D-Fructose 1,6-bisphosphate. Reaction R01068 (FPOAC1_002909), as in step 4 of reaction sequence 2.
4) D-Fructose 1,6-bisphosphate => D-Fructose 6-phosphate. D-Fructose 1,6-bisphosphate + H2O <=> D-Fructose 6-phosphate + Orthophosphate (R00762, EC 3.1.3.11). Catalysed by fructose-1,6-bisphosphatase I: FPOAC1_012415.

Reaction sequence 6
1) Acetyl-CoA + Oxaloacetate <=> Citrate. Reaction R00351 (FPOAC1_000181, CIT1, FPOAC1_002447), as in step 1 of reaction sequence 3.
2) Citrate => cis-Aconitate. Reaction R01325 (FPOAC1_003781, FPOAC1_011751), as in step 2 of reaction sequence 3.
3) cis-Aconitate => Isocitrate. Reaction R01900 (FPOAC1_003781, FPOAC1_011751), as in step 2 of reaction sequence 3.
4) Isocitrate => Glyoxylate. Isocitrate <=> Succinate + Glyoxylate (R00479, EC 4.1.3.1). Catalysed by isocitrate/methylisocitrate lyase: FPOAC1_000180, ICL1 (FPOAC1_002975).
5) Acetyl-CoA + Glyoxylate <=> (S)-Malate. (S)-Malate + CoA <=> Acetyl-CoA + H2O + Glyoxylate (R00472, EC 2.3.3.9). Catalysed by malate synthase: ACU9 (FPOAC1_004827).
6) (S)-Malate <=> Oxaloacetate. Reaction R00342 (MDH1, FPOAC1_002627), as in step 10 of reaction sequence 3.

Reaction sequence 7
1) Glycine + Lipoylprotein <=> [Protein]-S8-aminomethyldihydrolipoyllysine + CO2 (R03425, EC 1.4.4.2). Catalysed by glycine cleavage system P protein (glycine dehydrogenase): FPOAC1_004437.
2) [Protein]-S8-aminomethyldihydrolipoyllysine + Tetrahydrofolate <=> Dihydrolipoylprotein + 5,10-Methylenetetrahydrofolate + Ammonia (R04125, EC 2.1.2.10). Catalysed by glycine cleavage system T protein (aminomethyltransferase): FPOAC1_001236.
3) Dihydrolipoylprotein => Lipoylprotein. Dihydrolipoylprotein + NAD+ <=> Lipoylprotein + NADH + H+ (R03815, EC 1.8.1.4). Catalysed by dihydrolipoyl dehydrogenase: FPOAC1_008217, LPD1.
4) From the substrate of step 2: Glycine + Tetrahydrofolate => Ammonia + 5,10-Methylenetetrahydrofolate. Glycine + Tetrahydrofolate + NAD+ <=> 5,10-Methylenetetrahydrofolate + Ammonia + CO2 + NADH + H+ (R01221, EC 1.4.1.27). Catalysed by glycine cleavage system P protein (glycine dehydrogenase): FPOAC1_004437; dihydrolipoyl dehydrogenase: FPOAC1_008217, LPD1; glycine cleavage system T protein (aminomethyltransferase): FPOAC1_001236; glycine cleavage system H protein: FPOAC1_004436, FPOAC1_012724.

Reaction sequence 8
1) 3-Phospho-D-glycerate => 3-Phosphonooxypyruvate. 3-Phospho-D-glycerate + NAD+ <=> 3-Phosphonooxypyruvate + NADH + H+ (R01513, EC 1.1.1.95). Catalysed by D-3-phosphoglycerate dehydrogenase / 2-oxoglutarate reductase: SER33 (FPOAC1_011262), FPOAC1_012180.
2) 3-Phosphonooxypyruvate => O-Phospho-L-serine. O-Phospho-L-serine + 2-Oxoglutarate <=> 3-Phosphonooxypyruvate + L-Glutamate (R04173, EC 2.6.1.52). Catalysed by phosphoserine aminotransferase: FPOAC1_008466.
3) O-Phospho-L-serine => L-Serine. O-Phospho-L-serine + H2O <=> L-Serine + Orthophosphate (R00582, EC 3.1.3.3). Catalysed by phosphoserine phosphatase: FPOAC1_004640.

Reaction sequence 9 (genes listed for only part of it)
1) CO2 + D-Ribulose 1,5-bisphosphate => 3-Phospho-D-glycerate. Reaction R00024. No gene is listed for this step.
2) 3-Phospho-D-glycerate <=> 3-Phospho-D-glyceroyl phosphate. Reaction R01512 (PGK1), as in step 7 of reaction sequence 2.
3) 3-Phospho-D-glyceroyl phosphate <=> D-Glyceraldehyde 3-phosphate. Reaction R01061 (FPOAC1_009241), as in step 6 of reaction sequence 2.
4) D-Glyceraldehyde 3-phosphate <=> Glycerone phosphate. Reaction R01015 (TPI1), as in step 5 of reaction sequence 2.
5) D-Glyceraldehyde 3-phosphate + Glycerone phosphate <=> D-Fructose 1,6-bisphosphate. Reaction R01068 (FPOAC1_002909), as in step 4 of reaction sequence 2.
6) D-Fructose 1,6-bisphosphate => D-Fructose 6-phosphate. Reaction R00762 (FPOAC1_012415), as in step 4 of reaction sequence 5.
7) D-Fructose 6-phosphate + D-Glyceraldehyde 3-phosphate <=> D-Erythrose 4-phosphate + D-Xylulose 5-phosphate. Reaction R01067 (TKL1), as in step 8 of reaction sequence 1.
8) D-Erythrose 4-phosphate + Glycerone phosphate => Sedoheptulose 1,7-bisphosphate. Sedoheptulose 1,7-bisphosphate <=> Glycerone phosphate + D-Erythrose 4-phosphate (R01829, EC 4.1.2.13). Catalysed by fructose-bisphosphate aldolase, class II: FPOAC1_002909.
9) From the product of step 7: D-Erythrose 4-phosphate + D-Fructose 6-phosphate <=> Sedoheptulose 7-phosphate + D-Glyceraldehyde 3-phosphate. Reaction R08575 (FPOAC1_004851, FPOAC1_005683), as in step 7 of reaction sequence 1.
10) From the product of step 8: Sedoheptulose 1,7-bisphosphate => Sedoheptulose 7-phosphate. Sedoheptulose 1,7-bisphosphate + H2O <=> Sedoheptulose 7-phosphate + Orthophosphate (R01845, EC 3.1.3.37). Catalysed by sedoheptulose-bisphosphatase: FPOAC1_005484.
11) Sedoheptulose 7-phosphate + D-Glyceraldehyde 3-phosphate <=> D-Ribose 5-phosphate + D-Xylulose 5-phosphate. Reaction R01641 (TKL1), as in step 6 of reaction sequence 1.
12) D-Ribose 5-phosphate <=> D-Ribulose 5-phosphate. Reaction R01056 (FPOAC1_002598), as in step 5 of reaction sequence 1.
13) From the product of step 11: D-Xylulose 5-phosphate <=> D-Ribulose 5-phosphate. Reaction R01529 (FPOAC1_000612), as in step 4 of reaction sequence 1.
14) D-Ribulose 5-phosphate => D-Ribulose 1,5-bisphosphate. Reaction R01523. No gene is listed for this step.

Reaction sequence 10 (genes listed for only part of it)
1) D-Ribulose 1,5-bisphosphate => 2-Phosphoglycolate + 3-Phospho-D-glycerate. Reaction R03140. No gene is listed for this step.
2) 2-Phosphoglycolate => Glycolate. Reaction R01334. No gene is listed for this step.
3) Glycolate + Oxygen => Glyoxylate + Hydrogen peroxide. Reaction R00475. No gene is listed for this step.
4) Hydrogen peroxide => Oxygen. 2 Hydrogen peroxide <=> Oxygen + 2 H2O (R00009, EC 1.11.1.6). Catalysed by catalase: FPOAC1_002354, FPOAC1_008642, CAT1 (FPOAC1_010258), FPOAC1_010305, CAT3 (FPOAC1_010482).
5) From the product of step 3: Glyoxylate + L-Glutamate => 2-Oxoglutarate + Glycine. Glycine + 2-Oxoglutarate <=> Glyoxylate + L-Glutamate (R00372, EC 2.6.1.44). Catalysed by alanine-glyoxylate transaminase / serine-glyoxylate transaminase / serine-pyruvate transaminase: FPOAC1_009626.
  Alternative to step 5: Glyoxylate => Glycine. L-Alanine + Glyoxylate <=> Pyruvate + Glycine (R00369, EC 2.6.1.44). Catalysed by alanine-glyoxylate transaminase / serine-glyoxylate transaminase / serine-pyruvate transaminase: FPOAC1_009626.
6) Glycine => L-Serine. 5,10-Methylenetetrahydrofolate + Glycine + H2O <=> Tetrahydrofolate + L-Serine (R00945, EC 2.1.2.1). Catalysed by glycine hydroxymethyltransferase: CBS2_1 (FPOAC1_002948), CBS2_2 (FPOAC1_004435), FPOAC1_009647.
7) L-Serine + Glyoxylate <=> Hydroxypyruvate + Glycine (R00588, EC 2.6.1.45). Catalysed by alanine-glyoxylate transaminase / serine-glyoxylate transaminase / serine-pyruvate transaminase: FPOAC1_009626.
8) Hydroxypyruvate => D-Glycerate. Reaction R01388 or R01392. No gene is listed for this step.
9) D-Glycerate => 3-Phospho-D-glycerate. ATP + D-Glycerate <=> ADP + 3-Phospho-D-glycerate (R01514, EC 2.7.1.31). Catalysed by D-glycerate 3-kinase: FPOAC1_012006, FPOAC1_012336.
10) From the product of step 7: Glycine => Ammonia. Reaction R01221 (FPOAC1_004437, FPOAC1_008217, LPD1, FPOAC1_001236, FPOAC1_004436, FPOAC1_012724), as in step 4 of reaction sequence 7.

Reaction sequence 11 (genes listed for only part of it)
1) Phosphoenolpyruvate => Oxaloacetate. Reaction R00345. No gene is listed for this step.
2) Oxaloacetate <=> L-Aspartate. L-Aspartate + 2-Oxoglutarate <=> Oxaloacetate + L-Glutamate (R00355, EC 2.6.1.1). Catalysed by aspartate aminotransferase, cytoplasmic: FPOAC1_009862, FPOAC1_011905; aspartate aminotransferase, mitochondrial: GOT2 (FPOAC1_009463).
3) L-Aspartate <=> Oxaloacetate. Reaction R00355 (FPOAC1_009862, FPOAC1_011905, GOT2), as in step 2 of reaction sequence 11.
4) Oxaloacetate <=> (S)-Malate. Reaction R00342 (MDH1, FPOAC1_002627), as in step 10 of reaction sequence 3.
5) (S)-Malate <=> Pyruvate. (S)-Malate + NAD+ <=> Pyruvate + CO2 + NADH + H+ (R00214, EC 1.1.1.38). Catalysed by malate dehydrogenase (oxaloacetate-decarboxylating): FPOAC1_000848.
6) Pyruvate <=> L-Alanine. L-Alanine + 2-Oxoglutarate <=> Pyruvate + L-Glutamate (R00258, EC 2.6.1.2). Catalysed by alanine transaminase: FPOAC1_004545.
7) L-Alanine <=> Pyruvate. Reaction R00258 (FPOAC1_004545), as in step 6 of reaction sequence 11.
8) Pyruvate => Phosphoenolpyruvate. Reaction R00206. No gene is listed for this step.

Further reactions
  Crotonoyl-CoA <=> (S)-3-Hydroxybutanoyl-CoA. (S)-3-Hydroxybutanoyl-CoA <=> Crotonoyl-CoA + H2O (R03026, EC 4.2.1.17). Catalysed by enoyl-CoA hydratase: FPOAC1_005605, FPOAC1_007475, FPOAC1_011067.
  Acetoacetyl-CoA <=> Acetyl-CoA. 2 Acetyl-CoA <=> CoA + Acetoacetyl-CoA (R00238, EC 2.3.1.9). Catalysed by acetyl-CoA C-acetyltransferase: FPOAC1_008611, ERG10 (FPOAC1_012371).
  Pyruvate => Oxaloacetate. ATP + Pyruvate + HCO3- <=> ADP + Orthophosphate + Oxaloacetate (R00344, EC 6.4.1.1). Catalysed by pyruvate carboxylase: FPOAC1_010837.
  Acetate <=> Acetyl phosphate. ATP + Acetate <=> ADP + Acetyl phosphate (R00315, EC 2.7.2.1). Catalysed by acetate kinase: FPOAC1_001395.
  Acetate => Acetyl-CoA. ATP + Acetate + CoA <=> AMP + Diphosphate + Acetyl-CoA (R00235, EC 6.2.1.1). Catalysed by acetyl-CoA synthetase: ACU5_1 (FPOAC1_000341), ACU5_2 (FPOAC1_001858).
  Oxaloacetate => Phosphoenolpyruvate. ATP + Oxaloacetate <=> ADP + Phosphoenolpyruvate + CO2 (R00341, EC 4.1.1.49). Catalysed by phosphoenolpyruvate carboxykinase (ATP): ACU6 (FPOAC1_004721).
  (S)-Malate <=> Pyruvate + CO2. (S)-Malate + NADP+ <=> Pyruvate + CO2 + NADPH + H+ (R00216, EC 1.1.1.40). Catalysed by malate dehydrogenase (oxaloacetate-decarboxylating)(NADP+): FPOAC1_010966.
  O-Acetyl-L-serine + Hydrogen sulfide => L-Cysteine. O-Acetyl-L-serine + Hydrogen sulfide <=> L-Cysteine + Acetate (R00897, EC 2.5.1.47). Catalysed by cysteine synthase: CYS12 (FPOAC1_000962), CYS17 (FPOAC1_011065); O-acetylhomoserine/O-acetylserine sulfhydrylase: FPOAC1_001524.
  D-Ribose 5-phosphate <=> 5-Phospho-alpha-D-ribose 1-diphosphate. ATP + D-Ribose 5-phosphate <=> AMP + 5-Phospho-alpha-D-ribose 1-diphosphate (R01049, EC 2.7.6.1). Catalysed by ribose-phosphate pyrophosphokinase: FPOAC1_006718, FPOAC1_009570, FPOAC1_012393.
  2-Methylcitrate => (Z)-But-2-ene-1,2,3-tricarboxylate. 2-Methylcitrate <=> (Z)-But-2-ene-1,2,3-tricarboxylate + H2O (R04424, EC 4.2.1.79). Catalysed by 2-methylcitrate dehydratase: FPOAC1_004992.
  Pyruvate => Acetyl-CoA. Pyruvate + CoA + NAD+ <=> Acetyl-CoA + CO2 + NADH + H+ (R00209, EC 1.2.1.104). Catalysed by pyruvate dehydrogenase E1 component subunit alpha: PDA1 (FPOAC1_008213); pyruvate dehydrogenase E1 component subunit beta: PDB1 (FPOAC1_005132); dihydrolipoyl dehydrogenase: FPOAC1_008217, LPD1; pyruvate dehydrogenase E2 component (dihydrolipoyllysine-residue acetyltransferase): MRP3 (FPOAC1_006620).
  Butanoyl-CoA => Crotonoyl-CoA. Butanoyl-CoA + FAD <=> FADH2 + Crotonoyl-CoA (R01175, EC 1.3.3.6). Catalysed by acyl-CoA oxidase: FPOAC1_002417.
  (S)-3-Hydroxybutanoyl-CoA <=> Acetoacetyl-CoA. (S)-3-Hydroxybutanoyl-CoA + NADP+ <=> Acetoacetyl-CoA + NADPH + H+ (R01976, EC 1.1.1.157). Catalysed by 3-hydroxybutyryl-CoA dehydrogenase: FPOAC1_010554.
  2-Oxoglutarate => Succinyl-CoA. 2-Oxoglutarate + CoA + NAD+ <=> Succinyl-CoA + CO2 + NADH + H+ (R08549, EC 1.2.1.105). Catalysed by 2-oxoglutarate dehydrogenase E1 component: KGD1; dihydrolipoyl dehydrogenase: FPOAC1_008217, LPD1; 2-oxoglutarate dehydrogenase E2 component (dihydrolipoamide succinyltransferase): FPOAC1_009691, KGD2.
  alpha-D-Glucose 6-phosphate <=> beta-D-Fructose 6-phosphate (R02740, EC 5.3.1.9). Catalysed by glucose-6-phosphate isomerase: PGI1.
  L-Serine => Ammonia + Pyruvate. L-Serine <=> Pyruvate + Ammonia (R00220, EC 4.3.1.17, 4.3.1.19). Catalysed by threonine dehydratase: FPOAC1_000308, FPOAC1_003203, FPOAC1_005496; L-serine/L-threonine ammonia-lyase: FPOAC1_010937.
  Formate => CO2. Formate + NAD+ <=> H+ + CO2 + NADH (R00519, EC 1.17.1.9). Catalysed by formate dehydrogenase: FPOAC1_009104.
  D-Gluconic acid => 6-Phospho-D-gluconate. ATP + D-Gluconic acid <=> ADP + 6-Phospho-D-gluconate (R01737, EC 2.7.1.12). Catalysed by gluconokinase: FPOAC1_001099, FPOAC1_006192.
  Formaldehyde => Formate. S-Formylglutathione + H2O <=> Formate + Glutathione (R00527, EC 3.1.2.12). Catalysed by S-formylglutathione hydrolase: FPOAC1_010407.
  Formaldehyde => Formate. Glutathione + Formaldehyde <=> S-(Hydroxymethyl)glutathione (R06982, EC 4.4.1.22). Catalysed by S-(hydroxymethyl)glutathione synthase: FPOAC1_009498.
  Formaldehyde => Formate. S-(Hydroxymethyl)glutathione + NAD+ <=> S-Formylglutathione + NADH + H+ (R06983, EC 1.1.1.284). Catalysed by S-(hydroxymethyl)glutathione dehydrogenase / alcohol dehydrogenase: FDH1 (FPOAC1_003294).
  Methanol => Formaldehyde. Methanol + Oxygen <=> Formaldehyde + Hydrogen peroxide (R00608, EC 1.1.3.13). Catalysed by alcohol oxidase: FPOAC1_006031.
  Formamide => Formate + Ammonia. Formamide + H2O <=> Formate + Ammonia (R00524, EC 3.5.1.49). Catalysed by formamidase: FPOAC1_012707.
  D-Glucono-1,5-lactone => D-Gluconic acid. D-Glucono-1,5-lactone + H2O <=> D-Gluconic acid (R01519, EC 3.1.1.17). Catalysed by gluconolactonase: FPOAC1_003560, FPOAC1_005769, FPOAC1_006232.

This pathway is Carbon metabolism - Fusarium poae.
KEGG pathway fpoa01200
Class: Pathway map

Carbon metabolism is the most basic aspect of life. This map presents an overall view of central carbon metabolism, where the number of carbons is shown for each compound denoted by a circle, excluding a cofactor (CoA, CoM, THF, or THMPT) that is replaced by an asterisk. The map contains carbon utilization pathways of glycolysis (map00010), pentose phosphate pathway (map00030), and citrate cycle (map00020), and six known carbon fixation pathways (map00710 and map00720) as well as some pathways of methane metabolism (map00680). The six carbon fixation pathways are: (1) reductive pentose phosphate cycle (Calvin cycle) in plants and cyanobacteria that perform oxygenic photosynthesis, (2) reductive citrate cycle in photosynthetic green sulfur bacteria and some chemolithoautotrophs, (3) 3-hydroxypropionate bi-cycle in photosynthetic green nonsulfur bacteria, two variants of 4-hydroxybutyrate pathways in Crenarchaeota called (4) hydroxypropionate-hydroxybutyrate cycle and (5) dicarboxylate-hydroxybutyrate cycle, and (6) reductive acetyl-CoA pathway in methanogenic bacteria.

Modules complete in this genome
  Serine biosynthesis, glycerate-3P => serine (M00020)
  Formaldehyde assimilation, xylulose monophosphate pathway (M00344)
  Citrate cycle, first carbon oxidation, oxaloacetate => 2-oxoglutarate (M00010)
  Citrate cycle, second carbon oxidation, 2-oxoglutarate => oxaloacetate (M00011)
  Glyoxylate cycle (M00012)
  Glycolysis, core module involving three-carbon compounds (M00002)
  Pentose phosphate pathway (Pentose phosphate cycle) (M00004)
  PRPP biosynthesis, ribose-5P => PRPP (M00005)
  Pentose phosphate pathway, oxidative phase, glucose-6P => ribulose-5P (M00006)
  Glycolysis (Embden-Meyerhof pathway), glucose => pyruvate (M00001)
  Pentose phosphate pathway, non-oxidative phase, fructose-6P => ribose-5P (M00007)
  Citrate cycle (TCA cycle, Krebs cycle) (M00009)
  Malonate semialdehyde pathway, propanoyl-CoA => acetyl-CoA (M00013)
  Glycine cleavage system (M00621)
  Pyruvate oxidation, pyruvate => acetyl-CoA (M00307)
